One subsystem of blankName (QuantitativeBiology/ai-hackathon-humangem), a genome-scale metabolic model of Homo sapiens: 35 reactions and 20 genes.

reaction | equation | compartment | EC | gene rule | PMID
MAR05258 | albumin + 608 ATP + 1216 H2O -> 608 ADP + 63 alanine + 27 arginine + 17 asparagine + 36 aspartate + 35 cysteine + 62 glutamate + 20 glutamine + 13 glycine + 619 H+ + 16 histidine + 9 isoleucine + 64 leucine + 60 lysine + 7 methionine + 35 phenylalanine + 608 Pi + 24 proline + 28 serine + 29 threonine + 2 tryptophan + 19 tyrosine + 43 valine | cytosol | - | ALB | -
MAR05259 | albumin + 608 ATP + 1216 H2O -> 608 ADP + 63 alanine + 27 arginine + 17 asparagine + 36 aspartate + 35 cysteine + 62 glutamate + 20 glutamine + 13 glycine + 619 H+ + 16 histidine + 9 isoleucine + 64 leucine + 60 lysine + 7 methionine + 35 phenylalanine + 608 Pi + 24 proline + 28 serine + 29 threonine + 2 tryptophan + 19 tyrosine + 43 valine | lysosome | - | CTSA or CTSG or LGMN or CTSZ or CTSH or CTSC or CTSD or CTSL or CTSV or CTSK or CTSS or CTSB or TPP1 or CTSW or CTSF or CTSE or CTSO | -
MAR05260 | antichymotrypsin + 422 ATP + 844 H2O -> 422 ADP + 34 alanine + 16 arginine + 19 asparagine + 25 aspartate + 3 cysteine + 29 glutamate + 17 glutamine + 16 glycine + 434 H+ + 9 histidine + 20 isoleucine + 59 leucine + 26 lysine + 14 methionine + 25 phenylalanine + 422 Pi + 16 proline + 30 serine + 29 threonine + 3 tryptophan + 9 tyrosine + 24 valine | cytosol | - | - | -
MAR05261 | antichymotrypsin + 422 ATP + 844 H2O -> 422 ADP + 34 alanine + 16 arginine + 19 asparagine + 25 aspartate + 3 cysteine + 29 glutamate + 17 glutamine + 16 glycine + 434 H+ + 9 histidine + 20 isoleucine + 59 leucine + 26 lysine + 14 methionine + 25 phenylalanine + 422 Pi + 16 proline + 30 serine + 29 threonine + 3 tryptophan + 9 tyrosine + 24 valine | lysosome | - | CTSA or CTSG or LGMN or CTSZ or CTSH or CTSC or CTSD or CTSL or CTSV or CTSK or CTSS or CTSB or TPP1 or CTSW or CTSF or CTSE or CTSO | -
MAR05262 | antitrypsin + 417 ATP + 834 H2O -> 417 ADP + 26 alanine + 7 arginine + 19 asparagine + 24 aspartate + 3 cysteine + 32 glutamate + 18 glutamine + 24 glycine + 432 H+ + 13 histidine + 20 isoleucine + 51 leucine + 34 lysine + 10 methionine + 27 phenylalanine + 417 Pi + 19 proline + 25 serine + 30 threonine + 3 tryptophan + 6 tyrosine + 27 valine | cytosol | - | - | -
MAR05263 | antitrypsin + 417 ATP + 834 H2O -> 417 ADP + 26 alanine + 7 arginine + 19 asparagine + 24 aspartate + 3 cysteine + 32 glutamate + 18 glutamine + 24 glycine + 432 H+ + 13 histidine + 20 isoleucine + 51 leucine + 34 lysine + 10 methionine + 27 phenylalanine + 417 Pi + 19 proline + 25 serine + 30 threonine + 3 tryptophan + 6 tyrosine + 27 valine | lysosome | - | CTSA or CTSG or LGMN or CTSZ or CTSH or CTSC or CTSD or CTSL or CTSV or CTSK or CTSS or CTSB or TPP1 or CTSW or CTSF or CTSE or CTSO | -
MAR05264 | apoB100 + 4560 ATP + 9120 H2O -> 4560 ADP + 275 alanine + 150 arginine + 247 asparagine + 233 aspartate + 25 cysteine + 298 glutamate + 230 glutamine + 207 glycine + 4584 H+ + 115 histidine + 285 isoleucine + 533 leucine + 357 lysine + 79 methionine + 224 phenylalanine + 4560 Pi + 171 proline + 392 serine + 300 threonine + 37 tryptophan + 151 tyrosine + 252 valine | cytosol | - | - | -
MAR05265 | apoB100 + 4560 ATP + 9120 H2O -> 4560 ADP + 275 alanine + 150 arginine + 247 asparagine + 233 aspartate + 25 cysteine + 298 glutamate + 230 glutamine + 207 glycine + 4584 H+ + 115 histidine + 285 isoleucine + 533 leucine + 357 lysine + 79 methionine + 224 phenylalanine + 4560 Pi + 171 proline + 392 serine + 300 threonine + 37 tryptophan + 151 tyrosine + 252 valine | lysosome | - | CTSA or CTSG or LGMN or CTSZ or CTSH or CTSC or CTSD or CTSL or CTSV or CTSK or CTSS or CTSB or TPP1 or CTSW or CTSF or CTSE or CTSO | -
MAR05266 | apo-[ACP] + 123 ATP + 246 H2O -> 123 ADP + 11 alanine + 9 arginine + asparagine + 8 aspartate + 2 cysteine + 5 glutamate + 7 glutamine + 6 glycine + 123 H+ + histidine + 4 isoleucine + 20 leucine + 4 lysine + 5 methionine + 3 phenylalanine + 123 Pi + 9 proline + 8 serine + 6 threonine + 4 tyrosine + 11 valine | cytosol | - | - | -
MAR05267 | 86 ATP + 172 H2O + mitoApo-[ACP] -> 86 ADP + 3 alanine + arginine + asparagine + 13 aspartate + cysteine + 9 glutamate + 3 glutamine + 3 glycine + 100 H+ + histidine + 8 isoleucine + 10 leucine + 7 lysine + 5 methionine + 3 phenylalanine + 86 Pi + 5 proline + 3 serine + threonine + 4 tyrosine + 6 valine | mitochondria | - | - | -
MAR05268 | apoC1 + 82 ATP + 164 H2O -> 82 ADP + 5 alanine + 4 arginine + asparagine + 4 aspartate + 8 glutamate + 3 glutamine + 3 glycine + 81 H+ + 4 isoleucine + 12 leucine + 9 lysine + 2 methionine + 4 phenylalanine + 82 Pi + 4 proline + 9 serine + 3 threonine + tryptophan + 7 valine | cytosol | - | - | -
MAR05269 | apoC2 + 100 ATP + 200 H2O -> 100 ADP + 7 alanine + 2 arginine + asparagine + 4 aspartate + 8 glutamate + 8 glutamine + 5 glycine + 104 H+ + isoleucine + 15 leucine + 6 lysine + 3 methionine + 4 phenylalanine + 100 Pi + 5 proline + 9 serine + 10 threonine + tryptophan + 5 tyrosine + 7 valine | cytosol | - | - | -
MAR05270 | apoC3 + 98 ATP + 196 H2O -> 98 ADP + 15 alanine + 4 arginine + 7 aspartate + 5 glutamate + 6 glutamine + 3 glycine + 100 H+ + histidine + 11 leucine + 6 lysine + 3 methionine + 4 phenylalanine + 98 Pi + 3 proline + 12 serine + 5 threonine + 3 tryptophan + 2 tyrosine + 9 valine | cytosol | - | - | -
MAR05271 | 2673 ATP + fibrinogen + 5346 H2O -> 2673 ADP + 134 alanine + 134 arginine + 138 asparagine + 176 aspartate + 48 cysteine + 186 glutamate + 110 glutamine + 262 glycine + 2747 H+ + 62 histidine + 104 isoleucine + 166 leucine + 154 lysine + 48 methionine + 98 phenylalanine + 2673 Pi + 114 proline + 278 serine + 182 threonine + 60 tryptophan + 98 tyrosine + 122 valine | cytosol | - | - | -
MAR05272 | 2673 ATP + fibrinogen + 5346 H2O -> 2673 ADP + 134 alanine + 134 arginine + 138 asparagine + 176 aspartate + 48 cysteine + 186 glutamate + 110 glutamine + 262 glycine + 2747 H+ + 62 histidine + 104 isoleucine + 166 leucine + 154 lysine + 48 methionine + 98 phenylalanine + 2673 Pi + 114 proline + 278 serine + 182 threonine + 60 tryptophan + 98 tyrosine + 122 valine | lysosome | - | CTSA or CTSG or LGMN or CTSZ or CTSH or CTSC or CTSD or CTSL or CTSV or CTSK or CTSS or CTSB or TPP1 or CTSW or CTSF or CTSE or CTSO | -
MAR05273 | 405 ATP + 810 H2O + haptoglobin -> 405 ADP + 30 alanine + 9 arginine + 21 asparagine + 25 aspartate + 12 cysteine + 25 glutamate + 17 glutamine + 31 glycine + 411 H+ + 13 histidine + 18 isoleucine + 31 leucine + 35 lysine + 5 methionine + 8 phenylalanine + 405 Pi + 21 proline + 18 serine + 22 threonine + 8 tryptophan + 21 tyrosine + 36 valine | cytosol | - | - | -
MAR05274 | 405 ATP + 810 H2O + haptoglobin -> 405 ADP + 30 alanine + 9 arginine + 21 asparagine + 25 aspartate + 12 cysteine + 25 glutamate + 17 glutamine + 31 glycine + 411 H+ + 13 histidine + 18 isoleucine + 31 leucine + 35 lysine + 5 methionine + 8 phenylalanine + 405 Pi + 21 proline + 18 serine + 22 threonine + 8 tryptophan + 21 tyrosine + 36 valine | lysosome | - | CTSA or CTSG or LGMN or CTSZ or CTSH or CTSC or CTSD or CTSL or CTSV or CTSK or CTSS or CTSB or TPP1 or CTSW or CTSF or CTSE or CTSO | -
MAR05275 | 809 ATP + 1618 H2O + plasminogen -> 809 ADP + 37 alanine + 42 arginine + 40 asparagine + 36 aspartate + 48 cysteine + 56 glutamate + 31 glutamine + 62 glycine + 810 H+ + 24 histidine + 22 isoleucine + 48 leucine + 49 lysine + 11 methionine + 21 phenylalanine + 809 Pi + 69 proline + 56 serine + 61 threonine + 19 tryptophan + 30 tyrosine + 48 valine | cytosol | - | - | -
MAR05276 | 809 ATP + 1618 H2O + plasminogen -> 809 ADP + 37 alanine + 42 arginine + 40 asparagine + 36 aspartate + 48 cysteine + 56 glutamate + 31 glutamine + 62 glycine + 810 H+ + 24 histidine + 22 isoleucine + 48 leucine + 49 lysine + 11 methionine + 21 phenylalanine + 809 Pi + 69 proline + 56 serine + 61 threonine + 19 tryptophan + 30 tyrosine + 48 valine | lysosome | - | CTSA or CTSG or LGMN or CTSZ or CTSH or CTSC or CTSD or CTSL or CTSV or CTSK or CTSS or CTSB or TPP1 or CTSW or CTSF or CTSE or CTSO | -
MAR05277 | 621 ATP + 1242 H2O + prothrombin -> 621 ADP + 42 alanine + 44 arginine + 25 asparagine + 35 aspartate + 26 cysteine + 51 glutamate + 26 glutamine + 49 glycine + 634 H+ + 13 histidine + 22 isoleucine + 51 leucine + 29 lysine + 9 methionine + 21 phenylalanine + 621 Pi + 33 proline + 38 serine + 36 threonine + 14 tryptophan + 21 tyrosine + 37 valine | cytosol | - | - | -
MAR05278 | 621 ATP + 1242 H2O + prothrombin -> 621 ADP + 42 alanine + 44 arginine + 25 asparagine + 35 aspartate + 26 cysteine + 51 glutamate + 26 glutamine + 49 glycine + 634 H+ + 13 histidine + 22 isoleucine + 51 leucine + 29 lysine + 9 methionine + 21 phenylalanine + 621 Pi + 33 proline + 38 serine + 36 threonine + 14 tryptophan + 21 tyrosine + 37 valine | lysosome | - | CTSA or CTSG or LGMN or CTSZ or CTSH or CTSC or CTSD or CTSL or CTSV or CTSK or CTSS or CTSB or TPP1 or CTSW or CTSF or CTSE or CTSO | -
MAR05279 | MAM00186c + 697 ATP + 1394 H2O -> 697 ADP + 61 alanine + 27 arginine + 34 asparagine + 45 aspartate + 40 cysteine + 42 glutamate + 17 glutamine + 52 glycine + 699 H+ + 19 histidine + 15 isoleucine + 65 leucine + 58 lysine + 10 methionine + 28 phenylalanine + 697 Pi + 32 proline + 41 serine + 30 threonine + 8 tryptophan + 26 tyrosine + 48 valine | cytosol | - | - | -
MAR05280 | MAM00186l + 697 ATP + 1394 H2O -> 697 ADP + 61 alanine + 27 arginine + 34 asparagine + 45 aspartate + 40 cysteine + 42 glutamate + 17 glutamine + 52 glycine + 699 H+ + 19 histidine + 15 isoleucine + 65 leucine + 58 lysine + 10 methionine + 28 phenylalanine + 697 Pi + 32 proline + 41 serine + 30 threonine + 8 tryptophan + 26 tyrosine + 48 valine | lysosome | - | CTSA or CTSG or LGMN or CTSZ or CTSH or CTSC or CTSD or CTSL or CTSV or CTSK or CTSS or CTSB or TPP1 or CTSW or CTSF or CTSE or CTSO | -
MAR05281 | apoE + 316 ATP + 632 H2O -> 316 ADP + 39 alanine + 34 arginine + asparagine + 11 aspartate + 2 cysteine + 40 glutamate + 32 glutamine + 18 glycine + 320 H+ + 2 histidine + 2 isoleucine + 41 leucine + 13 lysine + 8 methionine + 4 phenylalanine + 316 Pi + 8 proline + 14 serine + 12 threonine + 8 tryptophan + 4 tyrosine + 24 valine | cytosol | - | - | -
MAR05282 | apoE + 316 ATP + 632 H2O -> 316 ADP + 39 alanine + 34 arginine + asparagine + 11 aspartate + 2 cysteine + 40 glutamate + 32 glutamine + 18 glycine + 320 H+ + 2 histidine + 2 isoleucine + 41 leucine + 13 lysine + 8 methionine + 4 phenylalanine + 316 Pi + 8 proline + 14 serine + 12 threonine + 8 tryptophan + 4 tyrosine + 24 valine | lysosome | - | CTSA or CTSG or LGMN or CTSZ or CTSH or CTSC or CTSD or CTSL or CTSV or CTSK or CTSS or CTSB or TPP1 or CTSW or CTSF or CTSE or CTSO | -
MAR05283 | apoA1 + 266 ATP + 532 H2O -> 266 ADP + 23 alanine + 17 arginine + 5 asparagine + 16 aspartate + 30 glutamate + 19 glutamine + 11 glycine + 273 H+ + 6 histidine + 41 leucine + 22 lysine + 4 methionine + 8 phenylalanine + 266 Pi + 10 proline + 16 serine + 12 threonine + 5 tryptophan + 7 tyrosine + 15 valine | cytosol | - | - | -
MAR05284 | apoA1 + 266 ATP + 532 H2O -> 266 ADP + 23 alanine + 17 arginine + 5 asparagine + 16 aspartate + 30 glutamate + 19 glutamine + 11 glycine + 273 H+ + 6 histidine + 41 leucine + 22 lysine + 4 methionine + 8 phenylalanine + 266 Pi + 10 proline + 16 serine + 12 threonine + 5 tryptophan + 7 tyrosine + 15 valine | lysosome | - | CTSA or CTSG or LGMN or CTSZ or CTSH or CTSC or CTSD or CTSL or CTSV or CTSK or CTSS or CTSB or TPP1 or CTSW or CTSF or CTSE or CTSO | -
MAR05285 | 284 ATP + 568 H2O + STAR -> 284 ADP + 21 alanine + 20 arginine + 11 asparagine + 10 aspartate + 5 cysteine + 22 glutamate + 17 glutamine + 21 glycine + 277 H+ + 6 histidine + 10 isoleucine + 31 leucine + 19 lysine + 12 methionine + 6 phenylalanine + 284 Pi + 12 proline + 20 serine + 12 threonine + 5 tryptophan + 4 tyrosine + 21 valine | lysosome | - | CTSA or CTSG or LGMN or CTSZ or CTSH or CTSC or CTSD or CTSL or CTSV or CTSK or CTSS or CTSB or TPP1 or CTSW or CTSF or CTSE or CTSO | -
MAR05286 | 192 ATP + GM2A + 384 H2O -> 192 ADP + 10 alanine + 4 arginine + 3 asparagine + 9 aspartate + 8 cysteine + 11 glutamate + 4 glutamine + 13 glycine + 197 H+ + 3 histidine + 12 isoleucine + 28 leucine + 11 lysine + 4 methionine + 5 phenylalanine + 192 Pi + 19 proline + 20 serine + 10 threonine + 3 tryptophan + 4 tyrosine + 12 valine | lysosome | - | CTSA or CTSG or LGMN or CTSZ or CTSH or CTSC or CTSD or CTSL or CTSV or CTSK or CTSS or CTSB or TPP1 or CTSW or CTSF or CTSE or CTSO | -
MAR05287 | apocytochrome-C + 324 ATP + 648 H2O -> 324 ADP + 38 alanine + 23 arginine + 5 asparagine + 14 aspartate + 6 cysteine + 15 glutamate + 7 glutamine + 28 glycine + 316 H+ + 10 histidine + 6 isoleucine + 37 leucine + 14 lysine + 14 methionine + 10 phenylalanine + 324 Pi + 26 proline + 25 serine + 10 threonine + 3 tryptophan + 14 tyrosine + 20 valine | lysosome | - | CTSA or CTSG or LGMN or CTSZ or CTSH or CTSC or CTSD or CTSL or CTSV or CTSK or CTSS or CTSB or TPP1 or CTSW or CTSF or CTSE or CTSO | -
MAR05288 | 349 ATP + glycogenin + 698 H2O -> 349 ADP + 22 alanine + 12 arginine + 12 asparagine + 26 aspartate + 6 cysteine + 15 glutamate + 14 glutamine + 18 glycine + 360 H+ + 9 histidine + 12 isoleucine + 39 leucine + 18 lysine + 8 methionine + 20 phenylalanine + 349 Pi + 15 proline + 31 serine + 25 threonine + 7 tryptophan + 13 tyrosine + 28 valine | cytosol | 4.2.1.134 | HACD1 or HACD2 | 10395894, 10721716, 15489334, 8602861, 8661012
MAR05290 | apoB48 + 4562 ATP + 9124 H2O -> 4562 ADP + 276 alanine + 150 arginine + 245 asparagine + 234 aspartate + 24 cysteine + 297 glutamate + 231 glutamine + 207 glycine + 4587 H+ + 114 histidine + 287 isoleucine + 536 leucine + 356 lysine + 79 methionine + 224 phenylalanine + 4562 Pi + 171 proline + 393 serine + 299 threonine + 37 tryptophan + 153 tyrosine + 250 valine | lysosome | - | CTSA or CTSG or LGMN or CTSZ or CTSH or CTSC or CTSD or CTSL or CTSV or CTSK or CTSS or CTSB or TPP1 or CTSW or CTSF or CTSE or CTSO | -
MAR05291 | 474 ATP + 948 H2O + LPL -> 474 ADP + 34 alanine + 22 arginine + 20 asparagine + 22 aspartate + 10 cysteine + 31 glutamate + 13 glutamine + 32 glycine + 470 H+ + 16 histidine + 25 isoleucine + 38 leucine + 35 lysine + 7 methionine + 21 phenylalanine + 474 Pi + 20 proline + 43 serine + 25 threonine + 9 tryptophan + 17 tyrosine + 35 valine | lysosome | - | - | -
MAR09817 | 104 ATP + 208 H2O + thioredoxin -> 104 ADP + 8 alanine + 3 asparagine + 7 aspartate + 5 cysteine + 10 glutamate + 5 glutamine + 5 glycine + 109 H+ + histidine + 4 isoleucine + 6 leucine + 12 lysine + 3 methionine + 9 phenylalanine + 104 Pi + 3 proline + 7 serine + 4 threonine + tryptophan + tyrosine + 11 valine | cytosol | - | - | -
MAR09818 | 165 ATP + 330 H2O + mitothioredoxin -> 165 ADP + 11 alanine + 9 arginine + 4 asparagine + 12 aspartate + 3 cysteine + 6 glutamate + 10 glutamine + 10 glycine + 163 H+ + 3 histidine + 9 isoleucine + 15 leucine + 11 lysine + 4 methionine + 6 phenylalanine + 165 Pi + 12 proline + 8 serine + 12 threonine + 2 tryptophan + 2 tyrosine + 17 valine | cytosol | - | - | -

Genes: ALB, CTSA, CTSG, LGMN, CTSZ, CTSH, CTSC, CTSD, CTSL, CTSV, CTSK, CTSS, CTSB, TPP1, CTSW, CTSF, CTSE, CTSO, HACD1, HACD2

Subsystem: Protein degradation